One subsystem of AGORA2 Helicobacter pylori UM037, a genome-scale metabolic model of Helicobacter pylori UM037, version 2.01: 4 reactions and 1 gene.
Reactions are grouped by the subsystem they have in other AGORA2 strains.

1. Chloramphenicol Microbiota nitroreduction
   Chloramphenicol + H+ + NADPH ⇌ H2O + NADP+ + Nitrosochloramphenicol  (cytoplasm)
   Genes: 1321939.6.1143.peg

2. Cytochrome Cbb3 oxidase (Ubiquinol), periplasmatic
   4 H+ [cytoplasm] + 0.5 O2 [cytoplasm] + Ubiquinol-8 [cytoplasm] → H2O [cytoplasm] + 4 H+ [periplasm] + Ubiquinone-8 [cytoplasm]

3. Clonazepam Microbiota nitroreduction
   Clonazepam + 3 H+ + 3 NADPH ⇌ 7-Aminoclonazepam + 2 H2O + 3 NADP+  (cytoplasm)
   Genes: 1321939.6.1143.peg

4. Nitrazepam Microbiota nitroreduction
   3 H+ + 3 NADPH + Nitrazepam, Benzalin, Neozepam ⇌ 7-Amino Nitrozepam + 2 H2O + 3 NADP+  (cytoplasm)
   Genes: 1321939.6.1143.peg

Subsystem: Drug metabolism